One subsystem of bsubtilis (hollowjellyfish0405/GEM-Analysis-gapseq-AlphaGEM-Zebrafish), a genome-scale metabolic model of an organism or community that the file does not name: 3 reactions and 1 gene.

reaction | equation | compartment | EC | gene rule | PMID
Dimethylallyl-diphosphate:isopentenyl-diphosphate | Isopentenyldiphosphate + DMAPP ⇌ PPi + H+ + Geranyldiphosphate | cytosol | 2.5.1.1 | sp_P54383_P54383 | -
Geranyl-diphosphate:isopentenyl-diphosphate geranyltrans-transferase | Isopentenyldiphosphate + Geranyldiphosphate → PPi + H+ + Farnesyldiphosphate | cytosol | 2.5.1.10 | sp_P54383_P54383 | -
trans,trans-Farnesyl-diphosphate:isopentenyl-diphosphate farnesyltranstransferase | Isopentenyldiphosphate + Farnesyldiphosphate → PPi + H+ + Geranylgeranyl diphosphate | cytosol | 2.5.1.29 | sp_P54383_P54383 | -

Subsystem: stellatic acid biosynthesis